One subsystem of 702439.159 (emmamglass/PATHGENN), a genome-scale metabolic model of Prevotella nigrescens F0103: 11 reactions and 9 genes.
The model file names no subsystems; reactions are grouped by the subsystem or pathway that their identifiers have in BiGG, VMH, KEGG or MetaCyc, so a group may be only a fragment of its pathway.
Identifiers like pit:PIN17_A0569 are KEGG genes, often of other species, which seem to stand in for this genome's matching genes.

reaction | equation | compartment | EC | gene rule | PMID
(E)-4-hydroxy-3-methylbut-2-en-1-yl-diphosphate:oxidized ferredoxin | 2-C-methyl-D-erythritol2-4-cyclodiphosphate + 2 H+ + 2 Reducedferredoxin <-> 1-Hydroxy-2-methyl-2-butenyl 4-diphosphate + H2O + 2 Oxidizedferredoxin | cytosol | 1.17.7.1 | pit:PIN17_A0569 | -
(E)-4-hydroxy-3-methylbut-2-en-1-yl diphosphate reductase | NADH + H+ + 1-Hydroxy-2-methyl-2-butenyl 4-diphosphate -> H2O + NAD + DMAPP | cytosol | 1.17.1.2 | piv:NCTC13079_00754 or pit:PIN17_A1862 | -
(2E,6E)-farnesyl diphosphate synthetase | DMAPP + Isopentenyldiphosphate -> PPi + H+ + Geranyldiphosphate | cytosol | 2.5.1.1 | pit:PIN17_0225 | -
(2E,6E)-farnesyl diphosphate synthase | Isopentenyldiphosphate + Geranyldiphosphate -> Farnesyldiphosphate + PPi + H+ | cytosol | 2.5.1.10 | pit:PIN17_0225 | -
Trans,Trans-Farnesyl-Diphosphate:Isopentenyl-Diphosphate Farnesyltranstransferase | Isopentenyldiphosphate + Farnesyldiphosphate -> Geranylgeranyl diphosphate + PPi + H+ | cytosol | 2.5.1.29 | pit:PIN17_0225 | -
(2E,6E)-Farnesyl-Diphosphate:Isopentenyl-Diphosphate Farnesyltranstransferase (Adding 5 Isopentenyl Units) | 5 Isopentenyldiphosphate + Farnesyldiphosphate -> Farnesylfarnesylgeraniol + 5 PPi + 5 H+ | cytosol | 2.5.1.90 | pit:PIN17_A0529 | -
(E)-4-hydroxy-3-methylbut-2-en-1-yl diphosphate reductase | NADPH + H+ + 1-Hydroxy-2-methyl-2-butenyl 4-diphosphate -> H2O + NADP + Isopentenyldiphosphate | cytosol | 1.17.1.2 | piv:NCTC13079_00754 or pit:PIN17_A1862 | -
Di-Trans,Poly-Cis-Decaprenyl-Diphosphate:Isopentenyl-Diphosphate | trans,trans,cis-Geranylgeranyl diphosphate + 7 Isopentenyldiphosphate -> 7 PPi + 7 H+ + Bactoprenyl diphosphate | cytosol | 2.5.1.31 | pit:PIN17_A0683 | -
2-C-methyl-D-erythritol 2,4-cyclodiphosphate synthase | CMP + 2-C-methyl-D-erythritol2-4-cyclodiphosphate -> 2-phospho-4--cytidine5-diphospho-2-C-methyl-D-erythritol | cytosol | 4.6.1.12 | pit:PIN17_A0159 | -
Cdp-Me Kinase | 4--cytidine5-diphospho-2-C-methyl-D-erythritol + ATP <-> ADP + H+ + 2-phospho-4--cytidine5-diphospho-2-C-methyl-D-erythritol | cytosol | 2.7.1.148 | pit:PIN17_0255 | -
1-Deoxy-D-xylulose-5-phosphate isomeroreductase | 2-C-methyl-D-erythritol4-phosphate + NADP <-> NADPH + H+ + 1-deoxy-D-xylulose5-phosphate | cytosol | 1.1.1.267 | pit:PIN17_A0148 | -

Genes: pit:PIN17_A0569, pit:PIN17_A0159, pit:PIN17_0225, pit:PIN17_A0529, piv:NCTC13079_00754, pit:PIN17_A1862, pit:PIN17_A0683, pit:PIN17_0255, pit:PIN17_A0148

Subsystem: Terpenoid backbone biosynthesis